2702.513 (emmamglass/bacterialvaginosis_interactions): Vitamin B6 metabolism
Organism: Gardnerella vaginalis
4 reactions and 2 genes.
The model file names no subsystems; reactions are grouped by the subsystem or pathway that their identifiers have in BiGG, VMH, KEGG or MetaCyc, so a group may be only a fragment of its pathway.
The model names genes by KEGG entries, such as gva:HMPREF0424_0214. These are probably homologs, not this organism's own genes.

1. PYRIDOXINE-4-DEHYDROGENASE-RXN, EC 1.1.1.65
   Pyridoxol + NADP <-> Pyridoxal + NADPH + H+  (cytosol)
   Genes: gva:HMPREF0424_0214

2. ATP:pyridoxal 5'-phosphotransferase, EC 2.7.1.35
   ATP + Pyridoxal <-> Pyridoxal phosphate + ADP + H+  (cytosol)

3. O-Phospho-4-hydroxy-L-threonine phospho-lyase (adding water), EC 4.2.3.1
   4-(Phosphonooxy)-threonine + H2O -> 4-Hydroxy-L-threonine + Phosphate  (cytosol)
   Genes: gva:HMPREF0424_1019

4. Pyridoxal 5-Phosphate Synthase
   L-Glutamine + Glyceraldehyde3-phosphate + D-Ribulose5-phosphate -> 3 H2O + Phosphate + Pyridoxal phosphate + L-Glutamate + H+  (cytosol)

Genes: gva:HMPREF0424_0214, gva:HMPREF0424_1019